GCF_019130895.1 (pascalaldo/bigg_models_data): Fatty Acid Degradation
Organism: an organism or community that the file does not name
5 reactions and 1 gene.
The model file names no subsystems; reactions are grouped by the subsystem or pathway that their identifiers have in BiGG, VMH, KEGG or MetaCyc, so a group may be only a fragment of its pathway.

- Crotonoyl-CoA + H+ + NADH => Butanoyl-CoA + NAD+ in the cytosol. Acyl-CoA dehydrogenase (butanoyl-CoA) (EC 1.3.1.44, 1.3.1.9, 1.3.99.2), encoded by CLOINNGCF_019130895_12410.
- H+ + Trans-Hex-2-enoyl-CoA + NADH <=> Hexanoyl-CoA (n-C6:0CoA) + NAD+ in the cytosol. Acyl-CoA dehydrogenase (hexanoyl-CoA) (EC 1.3.1.44), encoded by CLOINNGCF_019130895_12410.
- NAD+ + Octanoyl-CoA (n-C8:0CoA) <=> H+ + NADH + Trans-Oct-2-enoyl-CoA in the cytosol. Acyl-CoA dehydrogenase (octanoyl-CoA) (EC 1.3.99.3), encoded by CLOINNGCF_019130895_12410.
- ATP + CoA + Tetradecanoate (n-C14:0) => AMP + Diphosphate + Tetradecanoyl-CoA (n-C14:0CoA) in the cytosol. Fatty acid  CoA ligase  tetradecanoate, no gene assigned.
- NAD+ + Tetradecanoyl-CoA (n-C14:0CoA) <=> H+ + NADH + Trans-Tetradec-2-enoyl-CoA in the cytosol. Acyl-CoA dehydrogenase (tetradecanoyl-CoA) (EC 1.3.99.3), encoded by CLOINNGCF_019130895_12410.